One subsystem of Recon4_OVCA (SysBioChalmers/EnzymeConstrained_humanModels), a genome-scale metabolic model of Homo sapiens: 39 reactions and 24 genes.

1. Lactosylceramide 1, 3-N-Acetyl-Beta-D-Glucosaminyltransferase, EC 2.4.1.206
   LacCer pool + UDP-N-acetylglucosamine -> lc3Cer + UDP  (cytosol)
   Genes: B3GNT5

2. Glucosaminylgalactosylglucosylceramide Beta-Galactosyltransferase, EC 2.4.1.86
   lc3Cer + UDP-galactose -> lc4Cer + UDP  (cytosol)
   Genes: B3GALT2 or B3GALT1 or B3GALT5

3. Galactoside 2-Alpha-L-Fucosyltransferase, EC 2.4.1.69
   GDP-L-fucose + lc4Cer -> GDP + IV2Fuc-Lc4Cer  (cytosol)
   Genes: FUT1 or FUT2

4. HMR 0867, EC 2.4.1.40
   IV2Fuc-Lc4Cer + UDP-N-acetyl-D-galactosamine -> type I A glycolipid + UDP  (cytosol)
   Genes: ABO

5. 3-Galactosyl-N-Acetylglucosaminide 4-Alpha-L-Fucosyltransferase, EC 2.4.1.65
   GDP-L-fucose + type I A glycolipid -> fucacgalfucgalacglcgalgluside heparan sulfate + GDP  (cytosol)
   Genes: FUT5 or FUT6 or FUT3

6. Fucosylgalactoside 3-Alpha-Galactosyltransferase, EC 2.4.1.37
   IV2Fuc-Lc4Cer + UDP-galactose -> type I B glycolipid + UDP  (cytosol)
   Genes: ABO

7. 3-Galactosyl-N-Acetylglucosaminide 4-Alpha-L-Fucosyltransferase, EC 2.4.1.65
   G00040 + GDP <-> GDP-L-fucose + type I B glycolipid  (cytosol)
   Genes: FUT5 or FUT6 or FUT3

8. HMR_0866, EC 2.4.1.69
   G00038 + GDP-L-fucose -> GDP + type I B glycolipid  (cytosol)
   Genes: FUT1 or FUT2

9. 4-Galactosyl-N-Acetylglucosaminide 3-Alpha-L-Fucosyltransferase, EC 2.4.1.152, 2.4.1.-
   GDP-L-fucose + sialyl-3-paragloboside -> GDP + IV3NeuAc,III3Fuc-nLc4Cer  (cytosol)
   Genes: FUT9 or FUT7 or FUT4

10. HMR_0883, EC 2.4.1.69
   GDP-L-fucose + paragloboside -> GDP + IV2Fuc-nLc4Cer  (cytosol)
   Genes: FUT1 or FUT2

11. HMR_0884, EC 2.4.1.40
   IV2Fuc-nLc4Cer + UDP-N-acetyl-D-galactosamine -> type II A antigen + UDP  (cytosol)
   Genes: ABO

12. HMR_0885, EC 2.4.1.-
   type II A antigen + UDP-galactose -> G00057 + UDP  (cytosol)

13. HMR_0886, EC 2.4.1.69
   G00057 + GDP-L-fucose -> GDP + type III H glycolipid  (cytosol)
   Genes: FUT1 or FUT2

14. HMR_0887, EC 2.4.1.40
   type III H glycolipid + UDP-N-acetyl-D-galactosamine -> type III A glycolipid + UDP  (cytosol)
   Genes: ABO

15. HMR_0893, EC 2.4.1.152, 2.4.1.65, 2.4.1.-
   GDP-L-fucose + nLc8Cer -> G00084 + GDP  (cytosol)
   Genes: FUT5 or FUT6 or FUT3 or FUT9 or FUT4

16. HMR_0894, EC 2.4.1.152, 2.4.1.65, 2.4.1.-
   G00084 + GDP-L-fucose -> G00085 + GDP  (cytosol)
   Genes: FUT5 or FUT6 or FUT3 or FUT9 or FUT4

17. HMR_0895, EC 2.4.1.152, 2.4.1.65, 2.4.1.-
   G00085 + GDP-L-fucose -> G00086 + GDP  (cytosol)
   Genes: FUT5 or FUT6 or FUT3 or FUT9 or FUT4

18. HMR_0898, EC 2.4.1.69
   GDP-L-fucose + nLc6Cer -> GDP + VI2Fuc-nLc6  (cytosol)
   Genes: FUT1 or FUT2

19. HMR_0899, EC 2.4.1.152, 2.4.1.65, 2.4.1.-
   GDP-L-fucose + VI2Fuc-nLc6 -> G00081 + GDP  (cytosol)
   Genes: FUT5 or FUT6 or FUT3 or FUT9 or FUT4

20. HMR_0900, EC 2.4.1.152, 2.4.1.65, 2.4.1.-
   G00081 + GDP-L-fucose -> G00082 + GDP  (cytosol)
   Genes: FUT5 or FUT6 or FUT3 or FUT9 or FUT4

21. HMR_0901, EC 2.4.1.37
   UDP-galactose + VI2Fuc-nLc6 -> G00083 + UDP  (cytosol)
   Genes: ABO

22. HMR_0902, EC 2.4.1.40
   UDP-N-acetyl-D-galactosamine + VI2Fuc-nLc6 -> G00072 + UDP  (cytosol)
   Genes: ABO

23. HMR_0903, EC 2.4.1.-
   G00072 + UDP-galactose -> G00073 + UDP  (cytosol)

24. HMR_0904, EC 2.4.1.69
   G00073 + GDP-L-fucose -> G00074 + GDP  (cytosol)
   Genes: FUT1 or FUT2

25. HMR_0905, EC 2.4.1.40
   G00074 + UDP-N-acetyl-D-galactosamine -> type IIIAb + UDP  (cytosol)
   Genes: ABO

26. Galactoside 2-Alpha-L-Fucosyltransferase, EC 2.4.1.69
   GDP-L-fucose + iso-nLc8Cer -> GDP + monofucosyllactoisooctaosylceramide  (cytosol)
   Genes: FUT1 or FUT2

27. Galactoside 2-Alpha-L-Fucosyltransferase, EC 2.4.1.69
   GDP-L-fucose + monofucosyllactoisooctaosylceramide -> G00079 + GDP  (cytosol)
   Genes: FUT1 or FUT2

28. 4-Galactosyl-N-Acetylglucosaminide 3-Alpha-L-Fucosyltransferase, EC 2.4.1.152, 2.4.1.65, 2.4.1.-
   GDP-L-fucose + nLc6Cer -> GDP + III3Fuc-nLc6Cer  (cytosol)
   Genes: FUT5 or FUT6 or FUT3 or FUT9 or FUT4

29. HMR_0865, EC 2.4.1.87
   lc4Cer + UDP-galactose -> G00038 + UDP  (cytosol)

30. HMR 0875, EC 2.4.1.-
   lc3Cer + UDP-galactose -> paragloboside + UDP  (cytosol)
   Genes: B4GALT1 or B4GALT2 or B4GALT4 or B4GALT3

31. Neolactotetraosylceramide Alpha-2, 3-Sialyltransferase, EC 2.4.99.10
   CMP-N-acetylneuraminate + paragloboside -> CMP + sialyl-3-paragloboside  (cytosol)
   Genes: ST3GAL6

32. Alpha-N-Acetylneuraminate Alpha-2, 8-Sialyltransferase, EC 2.4.99.8
   CMP-N-acetylneuraminate + sialyl-3-paragloboside -> 3,8-LD1 + CMP  (cytosol)
   Genes: ST8SIA1

33. N-Acetyllactosaminide Beta-1, 3-N-Acetylglucosaminyltransferase, EC 2.4.1.149, 2.4.1.-
   paragloboside + UDP-N-acetylglucosamine -> nLc5Cer + UDP  (cytosol)
   Genes: B3GNT2 or B4GAT1 or B3GNT4 or B3GNT3

34. HMR 0890, EC 2.4.1.-
   nLc5Cer + UDP-galactose -> nLc6Cer + UDP  (cytosol)
   Genes: B4GALT1 or B4GALT2 or B4GALT4 or B4GALT3

35. HMR_0891, EC 2.4.1.149, 2.4.1.-
   nLc6Cer + UDP-N-acetylglucosamine -> nLc7Cer + UDP  (cytosol)
   Genes: B3GNT2 or B4GAT1 or B3GNT4 or B3GNT3

36. HMR_0892, EC 2.4.1.-
   nLc7Cer + UDP-galactose -> nLc8Cer + UDP  (cytosol)

37. HMR 0906, EC 2.4.1.150
   nLc6Cer + UDP-N-acetylglucosamine -> G00077 + UDP  (cytosol)
   Genes: GCNT2

38. HMR 0910, EC 2.4.99.10
   CMP-N-acetylneuraminate + nLc6Cer -> CMP + VI3NeuAc-nLc6Cer  (cytosol)
   Genes: ST3GAL6

39. UDP-Alpha-D-Galactose:Sphingosine 1-Beta-Galactosyltransferase, EC 2.4.1.23
   sphingosine + UDP-galactose <-> psychosine + UDP  (cytosol)

Subsystem: Glycosphingolipid biosynthesis-lacto and neolacto series